MAGs_co_1366 (ParkinsonLab/ChickenGIT_modeling): palmitoleate biosynthesis II (plants and bacteria)
Organism: an organism or community that the file does not name
6 reactions and 1 gene.

- H2O + Dodecanoyl-ACP => H+ + ACP + ddca in the cytosol. Dodecanoyl-[acyl-carrier-protein] hydrolase (EC 3.1.2.21), encoded by MAGs_co_1366_fna10_19012_21099. KEGG R04014; MetaNetX MNXR108591.
- H2O + Decanoyl-ACP => H+ + ACP + Decanoate in the cytosol. fatty-acyl-ACP hydrolase (EC 3.1.2.14), no gene assigned. KEGG R08158; MetaNetX MNXR111735.
- H2O + Myristoyl-ACP => H+ + ACP + Myristic acid in the cytosol. fatty-acyl-ACP hydrolase (EC 3.1.2.14), no gene assigned. KEGG R08159; MetaNetX MNXR111736.
- H2O + Octanoyl-ACP => H+ + ACP + octanoate in the cytosol. fatty-acyl-ACP hydrolase (EC 3.1.2.14), no gene assigned. KEGG R08157; MetaNetX MNXR111734.
- H2O + Octadecanoyl-ACP => H+ + ACP + ocdca in the cytosol. fatty-acyl-ACP hydrolase (EC 3.1.2.14), no gene assigned.
- H2O + Stearoyl-[acyl-carrier protein] => H+ + ACP + ocdca in the cytosol. RXN-9548 (EC 3.1.2.14), no gene assigned.